One subsystem of SRR9220223.asm1 (Gibbons-Lab/2021_microbiome_course_data), a genome-scale metabolic model of an organism or community that the file does not name: 38 reactions and 47 genes.
The model file names no subsystems; reactions are grouped by the subsystem or pathway that their identifiers have in BiGG, VMH, KEGG or MetaCyc, so a group may be only a fragment of its pathway.

- D-Alanyl-D-alanine + H2O → 2 D-Alanine in the cytosol. D-alanine-D-alanine dipeptidase (EC 3.4.13.22), encoded by k141_164_20 or k141_263_33. Rhea 20661, 20662; KEGG R07651; MetaNetX MNXR95675.
- H2O + Two disacharide linked murein units, tripeptide crosslinked tetrapeptide (A2pm->D-ala) (middle of chain) → Two linked disacharide tetrapeptide and tripeptide murein units (uncrosslinked, middle of chain) in the periplasm. Murein D,D-endopeptidase (murein3px4p) (periplasm), encoded by k141_134_143 or k141_140_164 or k141_149_14 or k141_263_27 or k141_295_40 or k141_55_5 or k141_98_41. MetaNetX MNXR101435.
- Two linked disacharide tetrapeptide and tripeptide murein units (uncrosslinked, middle of chain) → N-Acetyl-D-glucosamine(anhydrous)N-Acetylmuramyl-tripeptide + N-Acetyl-D-glucosamine(anhydrous)N-Acetylmuramyl-tetrapeptide in the periplasm. Murein lytic transglycosylase (murein4p3p) (periplasm), encoded by k141_176_19 or k141_278_87 or k141_284_48 or k141_290_63 or k141_29_7 or k141_307_39 or k141_34_27 or k141_66_40. MetaNetX MNXR143246.
- N-Acetyl-D-glucosamine(anhydrous)N-Acetylmuramyl-tripeptide + H2O → L-alanine-D-glutamate-meso-2,6-diaminoheptanedioate + N-Acetyl-D-glucosamine(anhydrous)N-Acetylmuramic acid in the periplasm. N-Acetyl-D-glucosamine(anhydrous)N-Acetylmuramyl-tripeptide amidase (periplasm), encoded by k141_238_9 or k141_290_57 or k141_54_35 or k141_87_32. MetaNetX MNXR95543.
- L-alanine-D-glutamate-meso-2,6-diaminoheptanedioate [periplasm] + ATP [cytosol] + H2O [cytosol] → L-alanine-D-glutamate-meso-2,6-diaminoheptanedioate [cytosol] + ADP [cytosol] + H+ [cytosol] + Phosphate [cytosol]. Tripeptide (LalaDgluMdap) transport via ABC system (periplasm), encoded by k141_149_10 or k141_149_11 or k141_149_12 or k141_149_9 or (k141_149_10 and k141_149_11 and k141_149_12 and k141_149_9) or (k141_21_39 and k141_21_40 and k141_21_41 and k141_21_42 and k141_21_43) or (k141_21_39 and k141_21_40 and k141_21_41 and k141_21_42 and k141_300_73). MetaNetX MNXR94970.
- L-alanine-D-glutamate-meso-2,6-diaminoheptanedioate + H2O → Meso-2,6-Diaminoheptanedioate + L-alanine-D-glutamate in the cytosol. L-alanyl-gamma-D-glutamyl-meso-diaminopimelate hydrolase, encoded by k141_300_72. MetaNetX MNXR101002.
- L-alanine-D-glutamate ⇌ L-alanine-L-glutamate in the cytosol. L-alanyl-gamma-glutamate epimerase (EC 5.1.1.20), encoded by k141_300_71. Rhea 28394, 28395; KEGG R10938; MetaNetX MNXR95690.
- L-alanine-L-glutamate + H2O → L-Alanine + L-Glutamate in the cytosol. L-alanyl-gamma-L-glutamate peptidase (EC 3.4.13.18), encoded by k141_23_24 or k141_278_24 or k141_308_9. Rhea 29335, 29336; MetaNetX MNXR101011.
- L-alanine-D-glutamate-meso-2,6-diaminoheptanedioate + ATP + UDP-N-acetylmuramate → ADP + H+ + Phosphate + UDP-N-acetylmuramoyl-L-alanyl-D-gamma-glutamyl-meso-2,6-diaminopimelate in the cytosol. UDP-N-acetylmuramate:L-alanyl-gamma-D-glutamyl-meso-diaminopimelate ligase, encoded by k141_257_19. MetaNetX MNXR143440.
- N-Acetyl-D-glucosamine(anhydrous)N-Acetylmuramic acid [periplasm] + H+ [periplasm] → N-Acetyl-D-glucosamine(anhydrous)N-Acetylmuramic acid [cytosol] + H+ [cytosol]. GlcNAc-anhMurNAc transport in via proton symport (periplasm), encoded by k141_245_11. MetaNetX MNXR95555.
- N-Acetyl-D-glucosamine(anhydrous)N-Acetylmuramic acid + H2O → N-Acetyl-D-glucosamine + 1,6-anhydrous-N-Acetylmuramate in the cytosol. N-Acetyl-D-glucosamine(anhydrous)N-Acetylmuramyl beta -1,4-N-acetylglucosaminidase, encoded by k141_266_13 or k141_284_38. MetaNetX MNXR95550.
- N-Acetyl-D-glucosamine + ATP → N-Acetyl-D-glucosamine 6-phosphate + ADP + H+ in the cytosol. N-acetylglucosamine kinase (EC 2.7.1.59), encoded by k141_284_26. Rhea 17417, 17418; KEGG R01201; MetaNetX MNXR95249.
- 1,6-anhydrous-N-Acetylmuramate + ATP + H2O → N-acetylmuramate 6-phosphate + ADP + H+ in the cytosol. 1,6-anhydrous-N-Acetylmuramate kinase, encoded by k141_295_55 or k141_295_56. MetaNetX MNXR95840.
- N-Acetyl-D-glucosamine(anhydrous)N-Acetylmuramyl-tripeptide [periplasm] + H+ [periplasm] → N-Acetyl-D-glucosamine(anhydrous)N-Acetylmuramyl-tripeptide [cytosol] + H+ [cytosol]. GlcNAc-anhMurNAc tripeptide transport in via proton symport (periplasm), encoded by k141_245_11. MetaNetX MNXR95545.
- N-Acetyl-D-glucosamine(anhydrous)N-Acetylmuramyl-tripeptide + H2O → L-alanine-D-glutamate-meso-2,6-diaminoheptanedioate + N-Acetyl-D-glucosamine(anhydrous)N-Acetylmuramic acid in the cytosol. N-Acetyl-D-glucosamine(anhydrous)N-Acetylmuramyl-tripeptide amidase, encoded by k141_290_57 or k141_325_4. MetaNetX MNXR95543.
- N-Acetyl-D-glucosamine(anhydrous)N-Acetylmuramyl-tripeptide + H2O → N-Acetyl-D-glucosamine + 1,6-anhydrous-N-Acetylmuramyl-tripeptide in the cytosol. N-Acetyl-D-glucosamine(anhydrous)N-Acetylmuramyl-tripeptide beta -1,4-N-acetylglucosaminidase, encoded by k141_266_13 or k141_284_38. MetaNetX MNXR95544.
- 1,6-anhydrous-N-Acetylmuramyl-tripeptide + H2O → L-alanine-D-glutamate-meso-2,6-diaminoheptanedioate + 1,6-anhydrous-N-Acetylmuramate in the cytosol. Anhydrous-N-Acetylmuramyl-tripeptide amidase, encoded by k141_290_57 or k141_325_4. MetaNetX MNXR95792.
- N-Acetyl-D-glucosamine(anhydrous)N-Acetylmuramyl-tetrapeptide + H2O → L-alanine-D-glutamate-meso-2,6-diaminoheptanedioate-D-alanine + N-Acetyl-D-glucosamine(anhydrous)N-Acetylmuramic acid in the periplasm. N-Acetyl-D-glucosamine(anhydrous)N-Acetylmuramyl-tetrapeptide amidase (periplasm), encoded by k141_238_9 or k141_290_57 or k141_54_35 or k141_87_32. MetaNetX MNXR95546.
- L-alanine-D-glutamate-meso-2,6-diaminoheptanedioate-D-alanine + H2O → L-alanine-D-glutamate-meso-2,6-diaminoheptanedioate + D-Alanine in the periplasm. Tetrapeptide L,D-carboxypeptidase (periplasm), encoded by k141_149_14. MetaNetX MNXR95049.
- L-alanine-D-glutamate-meso-2,6-diaminoheptanedioate-D-alanine [periplasm] + ATP [cytosol] + H2O [cytosol] → L-alanine-D-glutamate-meso-2,6-diaminoheptanedioate-D-alanine [cytosol] + ADP [cytosol] + H+ [cytosol] + Phosphate [cytosol]. Tetrapeptide (LalaDgluMdapDala) transport via ABC system (periplasm), encoded by k141_149_10 or k141_149_11 or k141_149_12 or k141_149_9 or (k141_149_10 and k141_149_11 and k141_149_12 and k141_149_9) or (k141_21_39 and k141_21_40 and k141_21_41 and k141_21_42) or (k141_21_39 and k141_21_40 and k141_21_41 and k141_21_42 and k141_21_43). MetaNetX MNXR95050.
- L-alanine-D-glutamate-meso-2,6-diaminoheptanedioate-D-alanine + H2O → L-alanine-D-glutamate-meso-2,6-diaminoheptanedioate + D-Alanine in the cytosol. Tetrapeptide L,D-carboxypeptidase, encoded by k141_34_26. MetaNetX MNXR95049.
- L-alanine-D-glutamate-meso-2,6-diaminoheptanedioate-D-alanine + ATP + UDP-N-acetylmuramate → ADP + H+ + Phosphate + UDP-N-acetylmuramoyl-L-alanyl-D-gamma-glutamyl-meso-2,6-diaminopimelate-D-alanine in the cytosol. UDP-N-acetylmuramate:L-alanyl-gamma-D-glutamyl-meso-diaminopimelate-D-alanine ligase, encoded by k141_257_19. MetaNetX MNXR143441.
- H2O + UDP-N-acetylmuramoyl-L-alanyl-D-gamma-glutamyl-meso-2,6-diaminopimelate-D-alanine → D-Alanine + UDP-N-acetylmuramoyl-L-alanyl-D-gamma-glutamyl-meso-2,6-diaminopimelate in the cytosol. UDP-N-acetylmuramoyl-L-alanyl-D-gamma-glutamyl-meso-2,6-diaminopimelate-D-alanine L,D-carboxypeptidase, encoded by k141_34_26. MetaNetX MNXR105116.
- N-Acetyl-D-glucosamine(anhydrous)N-Acetylmuramyl-tetrapeptide + H2O → D-Alanine + N-Acetyl-D-glucosamine(anhydrous)N-Acetylmuramyl-tripeptide in the periplasm. N-Acetyl-D-glucosamine(anhydrous)N-Acetylmuramyl-tetrapeptide L,D-carboxypeptidase (periplasmic), encoded by k141_149_14. MetaNetX MNXR95547.
- N-Acetyl-D-glucosamine(anhydrous)N-Acetylmuramyl-tetrapeptide [periplasm] + H+ [periplasm] → N-Acetyl-D-glucosamine(anhydrous)N-Acetylmuramyl-tetrapeptide [cytosol] + H+ [cytosol]. GlcNAc-anhMurNAc tetrapeptide transport in via proton symport (periplasm), encoded by k141_245_11. MetaNetX MNXR95549.
- N-Acetyl-D-glucosamine(anhydrous)N-Acetylmuramyl-tetrapeptide + H2O → L-alanine-D-glutamate-meso-2,6-diaminoheptanedioate-D-alanine + N-Acetyl-D-glucosamine(anhydrous)N-Acetylmuramic acid in the cytosol. N-Acetyl-D-glucosamine(anhydrous)N-Acetylmuramyl-tetrapeptide amidase, encoded by k141_290_57 or k141_325_4. MetaNetX MNXR95546.
- N-Acetyl-D-glucosamine(anhydrous)N-Acetylmuramyl-tetrapeptide + H2O → D-Alanine + N-Acetyl-D-glucosamine(anhydrous)N-Acetylmuramyl-tripeptide in the cytosol. N-Acetyl-D-glucosamine(anhydrous)N-Acetylmuramyl-tetrapeptide L,D-carboxypeptidase, encoded by k141_34_26. MetaNetX MNXR95547.
- N-Acetyl-D-glucosamine(anhydrous)N-Acetylmuramyl-tetrapeptide + H2O → N-Acetyl-D-glucosamine + 1,6-anhydrous-N-Acetylmuramyl-tetrapeptide in the cytosol. N-Acetyl-D-glucosamine(anhydrous)N-Acetylmuramyl-tetrapeptide beta -1,4-N-acetylglucosaminidase, encoded by k141_266_13 or k141_284_38. MetaNetX MNXR95548.
- 1,6-anhydrous-N-Acetylmuramyl-tetrapeptide + H2O → L-alanine-D-glutamate-meso-2,6-diaminoheptanedioate-D-alanine + 1,6-anhydrous-N-Acetylmuramate in the cytosol. Anhydrous-N-Acetylmuramyl-tetrapeptide amidase, encoded by k141_290_57 or k141_325_4. MetaNetX MNXR95793.
- 1,6-anhydrous-N-Acetylmuramyl-tetrapeptide + H2O → D-Alanine + 1,6-anhydrous-N-Acetylmuramyl-tripeptide in the cytosol. Anhydrous-N-Acetylmuramyl-tetrapeptide L,D-carboxypeptidase, encoded by k141_34_26. MetaNetX MNXR95794.
- H2O + Two disacharide linked murein units, pentapeptide crosslinked tetrapeptide (A2pm->D-ala) (middle of chain) → Two linked disacharide pentapeptide and tetrapeptide murein units (uncrosslinked, middle of chain) in the periplasm. Murein D,D-endopeptidase (murein5px4p) (periplasm), encoded by k141_134_143 or k141_140_164 or k141_149_14 or k141_263_27 or k141_295_40 or k141_55_5 or k141_98_41. MetaNetX MNXR101436.
- H2O + Three disacharide linked murein units (tetrapeptide crosslinked tetrapeptide (A2pm->D-ala) & tetrapeptide corsslinked tetrapeptide (A2pm->D-ala)) (middle of chain) → Three disacharide linked murein units (tetrapeptide crosslinked tetrapeptide (A2pm->D-ala), one uncrosslinked tetrapaptide) (middle of chain) in the periplasm. Murein D,D-endopeptidase (murein4px4px4p) (periplasm), encoded by k141_134_143 or k141_140_164 or k141_149_14 or k141_263_27 or k141_295_40 or k141_55_5 or k141_98_41. MetaNetX MNXR143211.
- Three disacharide linked murein units (tetrapeptide crosslinked tetrapeptide (A2pm->D-ala), one uncrosslinked tetrapaptide) (middle of chain) → N-Acetyl-D-glucosamine(anhydrous)N-Acetylmuramyl-tetrapeptide + Two disacharide linked murein units, tetrapeptide corsslinked tetrapeptide (A2pm->D-ala) (middle of chain) in the periplasm. Murein lytic transglycosylase (murein4px4p4p) (periplasm), encoded by k141_176_19 or k141_278_87 or k141_284_48 or k141_290_63 or k141_29_7 or k141_307_39 or k141_34_27 or k141_66_40. MetaNetX MNXR143248.
- H2O + Two disacharide linked murein units, tetrapeptide corsslinked tetrapeptide (A2pm->D-ala) (middle of chain) → Two linked disacharide tetrapeptide murein units (uncrosslinked, middle of chain) in the periplasm. Murein D,D-endopeptidase (murein4px4p) (periplasm), encoded by k141_134_143 or k141_140_164 or k141_149_14 or k141_263_27 or k141_295_40 or k141_55_5 or k141_98_41. MetaNetX MNXR143210.
- Two linked disacharide tetrapeptide murein units (uncrosslinked, middle of chain) → 2 N-Acetyl-D-glucosamine(anhydrous)N-Acetylmuramyl-tetrapeptide in the periplasm. Murein lytic transglycosylase (murein4p4p) (periplasm), encoded by k141_176_19 or k141_278_87 or k141_284_48 or k141_290_63 or k141_29_7 or k141_307_39 or k141_34_27 or k141_66_40. MetaNetX MNXR143245.
- H2O + Two disacharide linked murein units, tripeptide crosslinked tripeptide (A2pm->A2pm) (middle of chain) → Two linked disacharide tripeptide murein units (uncrosslinked, middle of chain) in the periplasm. Murein L,D-endopeptidase (murein3px3p) (periplasm), encoded by k141_134_143 or k141_140_164 or k141_140_74 or k141_151_37. MetaNetX MNXR143242.
- Two linked disacharide tripeptide murein units (uncrosslinked, middle of chain) → 2 N-Acetyl-D-glucosamine(anhydrous)N-Acetylmuramyl-tripeptide in the periplasm. Murein lytic transglycosylase (murein3p3p) (periplasm), encoded by k141_176_19 or k141_278_87 or k141_284_48 or k141_290_63 or k141_29_7 or k141_307_39 or k141_34_27 or k141_66_40. MetaNetX MNXR143247.
- H2O + Two disacharide linked murein units, pentapeptide corsslinked tripeptide (A2pm->A2pm) (middle of chain) → Two linked disacharide pentapeptide and tripeptide murein units (uncrosslinked, middle of chain) in the periplasm. Murein L,D-endopeptidase (murein5px3p) (periplasm), encoded by k141_134_143 or k141_140_164 or k141_140_74 or k141_151_37. MetaNetX MNXR143243.

Genes: k141_149_10, k141_149_11, k141_149_12, k141_149_9, k141_21_39, k141_21_40, k141_21_41, k141_21_42, k141_21_43, k141_300_73, k141_34_26, k141_149_14, k141_284_26, k141_290_57, k141_325_4, k141_238_9, k141_54_35, k141_87_32, k141_266_13, k141_284_38, k141_245_11, k141_164_20, k141_263_33, k141_300_71, k141_295_55, k141_295_56, k141_300_72, k141_23_24, k141_278_24, k141_308_9, k141_134_143, k141_140_164, k141_263_27, k141_295_40, k141_55_5, k141_98_41, k141_140_74, k141_151_37, k141_176_19, k141_278_87, k141_284_48, k141_290_63, k141_29_7, k141_307_39, k141_34_27, k141_66_40, k141_257_19

Subsystem: Murein Recycling